Benzoate degradation in Escherichia coli B7A
Subsystem of AGORA2 Escherichia coli B7A, a genome-scale metabolic model of Escherichia coli B7A, version 2.01. It holds 3 reactions and 2 genes.

reaction | equation | compartment | EC | gene rule | PMID
3OXCOAT: 3-oxoadipyl-CoA thiolase | CoA + 3-Oxoadipyl-CoA → Acetyl-CoA + Succinyl-CoA | cytosol | 2.3.1.174 | - | -
BZDIOLDH: 1,2-dihydrodihydroxybenzoate dehydrogenase | cis-1,2-dihydroxycyclohexa-3,5-diene-1-carboxylate + NAD+ → Catechol + CO2 + H+ + NADH | cytosol | 1.3.1.25 | WP_000347664.1 | -
BZLFCL: benzoylformate carboxy-lyase | Benzoylformate + H+ ⇌ Benzaldehyde + CO2 | cytosol | - | L960_RS05470 | -

Genes: WP_000347664.1, L960_RS05470